One subsystem of EMBL GEMs Prevotella aff ruminicola Tc2 24 TC2 24, a genome-scale metabolic model of Prevotella aff ruminicola Tc2 24 TC2 24: 22 reactions and 24 genes.
The model file names no subsystems; reactions are grouped by the subsystem or pathway that their identifiers have in BiGG, VMH, KEGG or MetaCyc, so a group may be only a fragment of its pathway.

1. Adenylosuccinate synthase, EC 6.3.4.4
   L-Aspartate + GTP + IMP → N6-(1,2-Dicarboxyethyl)-AMP + GDP + 2 H+ + Phosphate  (cytosol)
   Genes: WP_091899389.1

2. Adenylsuccinate lyase, EC 4.3.2.2
   N6-(1,2-Dicarboxyethyl)-AMP ⇌ AMP + Fumarate  (cytosol)
   Genes: WP_091901016.1

3. Adenylosuccinate lyase, EC 4.3.2.2
   (S)-2-[5-Amino-1-(5-phospho-D-ribosyl)imidazole-4-carboxamido]succinate ⇌ 5-Amino-1-(5-Phospho-D-ribosyl)imidazole-4-carboxamide + Fumarate  (cytosol)
   Genes: WP_091901016.1

4. Phosphoribosylaminoimidazolecarboxamide formyltransferase, EC 2.1.2.3
   10-Formyltetrahydrofolate + 5-Amino-1-(5-Phospho-D-ribosyl)imidazole-4-carboxamide ⇌ 5-Formamido-1-(5-phospho-D-ribosyl)imidazole-4-carboxamide + 5,6,7,8-Tetrahydrofolate  (cytosol)
   Genes: WP_091901286.1 or WP_091916125.1

5. IMP cyclohydrolase, EC 3.5.4.10
   H2O + IMP ⇌ 5-Formamido-1-(5-phospho-D-ribosyl)imidazole-4-carboxamide  (cytosol)
   Genes: WP_091901286.1 or WP_091916125.1

6. Phosphoribosylglycinamide formyltransferase, EC 2.1.2.2
   10-Formyltetrahydrofolate + N1-(5-Phospho-D-ribosyl)glycinamide ⇌ N2-Formyl-N1-(5-phospho-D-ribosyl)glycinamide + H+ + 5,6,7,8-Tetrahydrofolate  (cytosol)
   Genes: WP_091915473.1 or WP_091915682.1

7. Phosphoribosylformylglycinamidine synthase, EC 6.3.5.3
   ATP + N2-Formyl-N1-(5-phospho-D-ribosyl)glycinamide + L-Glutamine + H2O → ADP + 2-(Formamido)-N1-(5-phospho-D-ribosyl)acetamidine + L-Glutamate + H+ + Phosphate  (cytosol)
   Genes: WP_091916959.1

8. Phosphoribosylaminoimidazole synthase, EC 6.3.3.1
   ATP + 2-(Formamido)-N1-(5-phospho-D-ribosyl)acetamidine → ADP + 5-amino-1-(5-phospho-D-ribosyl)imidazole + 2 H+ + Phosphate  (cytosol)
   Genes: WP_091913977.1

9. Aspartate carbamoyltransferase, EC 2.1.3.2
   L-Aspartate + Carbamoyl phosphate → N-Carbamoyl-L-aspartate + H+ + Phosphate  (cytosol)
   Genes: WP_091902269.1 or WP_091914162.1 or (WP_091902269.1 and WP_091902270.1)

10. Dihydroorotase, EC 3.5.2.3
   (S)-Dihydroorotate + H2O ⇌ N-Carbamoyl-L-aspartate + H+  (cytosol)
   Genes: WP_091914162.1 or WP_091916165.1

11. CTP synthase (glutamine), EC 6.3.4.2
   ATP + L-Glutamine + H2O + UTP → ADP + CTP + L-Glutamate + 2 H+ + Phosphate  (cytosol)
   Genes: WP_091917023.1

12. Dihydroorotic acid (menaquinone-8)
   (S)-Dihydroorotate + Menaquinone 8 → Menaquinol 8 + Orotate  (cytosol)
   Genes: WP_091900489.1 and WP_091916410.1

13. Orotate phosphoribosyltransferase, EC 2.4.2.10
   Orotidine 5'-phosphate + Diphosphate ⇌ Orotate + 5-Phospho-alpha-D-ribose 1-diphosphate  (cytosol)
   Genes: WP_091900356.1

14. Glutamine phosphoribosyldiphosphate amidotransferase, EC 2.4.2.14
   L-Glutamine + H2O + 5-Phospho-alpha-D-ribose 1-diphosphate → L-Glutamate + Diphosphate + 5-Phospho-beta-D-ribosylamine  (cytosol)
   Genes: WP_091900434.1 or WP_091917093.1

15. Phosphoribosylglycinamide synthase, EC 6.3.4.13
   ATP + Glycine + 5-Phospho-beta-D-ribosylamine ⇌ ADP + N1-(5-Phospho-D-ribosyl)glycinamide + H+ + Phosphate  (cytosol)
   Genes: WP_091900930.1

16. GAR transformylase-T, EC 2.1.2.-
   ATP + Formate + N1-(5-Phospho-D-ribosyl)glycinamide → ADP + N2-Formyl-N1-(5-phospho-D-ribosyl)glycinamide + H+ + Phosphate  (cytosol)
   Genes: WP_091915473.1

17. IMP dehydrogenase, EC 1.1.1.205
   H2O + IMP + Nicotinamide adenine dinucleotide → H+ + Nicotinamide adenine dinucleotide - reduced + Xanthosine 5'-phosphate  (cytosol)
   Genes: WP_091915943.1

18. GMP synthase, EC 6.3.5.2
   ATP + Ammonium + Xanthosine 5'-phosphate → AMP + GMP + 2 H+ + Diphosphate  (cytosol)
   Genes: WP_091899813.1

19. Guanylate kinase  GMPdATP, EC 2.7.4.8
   DATP + GMP ⇌ DADP + GDP  (cytosol)
   Genes: WP_091900241.1

20. GMP synthase, EC 6.3.5.2
   ATP + L-Glutamine + H2O + Xanthosine 5'-phosphate → AMP + L-Glutamate + GMP + 2 H+ + Diphosphate  (cytosol)
   Genes: WP_091899813.1

21. Orotidine-5'-phosphate decarboxylase, EC 4.1.1.23
   H+ + Orotidine 5'-phosphate → CO2 + UMP  (cytosol)
   Genes: WP_091913975.1

22. Phosphoribosylaminoimidazolesuccinocarboxamide synthase, EC 6.3.2.6
   5-amino-1-(5-phospho-D-ribosyl)imidazole-4-carboxylate + L-Aspartate + ATP → (S)-2-[5-Amino-1-(5-phospho-D-ribosyl)imidazole-4-carboxamido]succinate + ADP + H+ + Phosphate  (cytosol)
   Genes: WP_091899210.1

Subsystem: Purine and Pyrimidine Biosynthesis